A KEGG organism pathway
Organism: Enterobacteriaceae bacterium S05 (Prokaryotes > Bacteria > Enterobacteria > unclassified Enterobacteriaceae) (part 8 of 11)
Projected from a reference pathway through KEGG orthologs, so not all of it need apply to this organism.

Further reactions:
Acetyl phosphate <=> Acetate. Acetyl phosphate + H2O <=> Acetate + Orthophosphate (R00317, EC 3.6.1.7). Catalysed by acylphosphatase: CUC76_06335.
Pyruvate <=> Acetyl-CoA. Acetyl-CoA + Formate <=> CoA + Pyruvate (R00212, EC 2.3.1.54). Catalysed by formate C-acetyltransferase: pflB (CUC76_06645), pflB (CUC76_25150).
Pyruvate <=> (S)-Lactate. (S)-Lactate + NAD+ <=> Pyruvate + NADH + H+ (R00703, EC 1.1.1.27). Catalysed by L-lactate dehydrogenase: CUC76_02820.
Pyruvate <=> (R)-Lactate. (R)-Lactate + NAD+ <=> Pyruvate + NADH + H+ (R00704, EC 1.1.1.28). Catalysed by D-lactate dehydrogenase (quinone): CUC76_23615; D-lactate dehydrogenase: CUC76_03820.
Pyruvate <=> L-Cysteine. L-Cysteine + H2O <=> Hydrogen sulfide + Pyruvate + Ammonia (R00782, EC 4.4.1.1, 4.4.1.13, 4.4.1.28). Catalysed by cystathionine gamma-lyase: CUC76_19235; cysteine-S-conjugate beta-lyase: CUC76_19160; cysteine-S-conjugate beta-lyase: CUC76_03460; L-cysteine desulfidase: CUC76_09530.
L-Cystine <=> Thiocysteine. L-Cystine + H2O <=> Pyruvate + Ammonia + Thiocysteine (R02408, EC 4.4.1.1, 4.4.1.13). Catalysed by cystathionine gamma-lyase: CUC76_19235; cysteine-S-conjugate beta-lyase: CUC76_19160; cysteine-S-conjugate beta-lyase: CUC76_03460.
L-Cysteate <=> 3-Sulfopyruvate. L-Cysteate + 2-Oxoglutarate <=> 3-Sulfopyruvate + L-Glutamate (R02433, EC 2.6.1.1). Catalysed by aspartate aminotransferase: CUC76_06520.
D-Alanine <=> D-Alanyl-D-alanine. ATP + 2 D-Alanine <=> ADP + Orthophosphate + D-Alanyl-D-alanine (R01150, EC 6.3.2.4). Catalysed by D-alanine-D-alanine ligase: CUC76_09975.
Pyruvate <=> Mercaptopyruvate. Mercaptopyruvate + Thioredoxin <=> Hydrogen sulfide + Pyruvate + Thioredoxin disulfide (R03105, EC 2.8.1.2). Catalysed by thiosulfate/3-mercaptopyruvate sulfurtransferase: CUC76_22120.
L-Cysteine <=> D-Cysteine (R00903, EC 5.1.1.10). Catalysed by amino-acid racemase: CUC76_20025.
D-Cysteine <=> Pyruvate. D-Cysteine + H2O <=> Hydrogen sulfide + Ammonia + Pyruvate (R01874, EC 4.4.1.15). Catalysed by D-cysteine desulfhydrase: CUC76_24375.
Pyruvate <=> Acetate. Pyruvate + Ubiquinone + H2O <=> Acetate + Ubiquinol + CO2 (R03145, EC 1.2.5.1). Catalysed by pyruvate dehydrogenase (quinone): CUC76_06795.
3-Sulfinylpyruvate <=> 3-Sulfino-L-alanine. 3-Sulfino-L-alanine + 2-Oxoglutarate <=> 3-Sulfinylpyruvate + L-Glutamate (R02619, EC 2.6.1.1). Catalysed by aspartate aminotransferase: CUC76_06520.
L-Cysteine + [Enzyme]-cysteine <=> [Enzyme]-S-sulfanylcysteine. [Enzyme]-cysteine + L-Cysteine <=> [Enzyme]-S-sulfanylcysteine + L-Alanine (R07460, EC 2.8.1.7). Catalysed by cysteine desulfurase: CUC76_22065.
Sulfoacetaldehyde <=> 2-Hydroxyethanesulfonate. Sulfoacetaldehyde + NADPH + H+ <=> 2-Hydroxyethanesulfonate + NADP+ (R02600, EC 1.1.1.313). Catalysed by sulfoacetaldehyde reductase: CUC76_08560.
Pyruvate <=> (R)-Lactate. (R)-Lactate + Quinone <=> Pyruvate + Hydroquinone (R11591, EC 1.1.5.12). Catalysed by D-lactate dehydrogenase (quinone): CUC76_23615.
Mercaptopyruvate <=> L-Cysteine. L-Cysteine + 2-Oxoglutarate <=> Mercaptopyruvate + Glutamate (R00896, EC 2.6.1.1). Catalysed by aspartate aminotransferase: CUC76_06520.
Methylglyoxal <=> Hydroxyacetone. Methylglyoxal + NADPH + H+ <=> Hydroxyacetone + NADP+ (R02528, EC 1.1.1.-). Catalysed by NADP-dependent alcohol dehydrogenase: CUC76_19145.
Phosphoenolpyruvate <=> Pyruvate. Nucleoside triphosphate + Pyruvate <=> NDP + Phosphoenolpyruvate (R02320, EC 2.7.1.40). Catalysed by pyruvate kinase: CUC76_00325, pyk.
Oxaloacetate <=> L-Aspartate. L-Aspartate + H2O + Oxygen <=> Oxaloacetate + Ammonia + Hydrogen peroxide (R00357, EC 1.4.3.16). Catalysed by L-aspartate oxidase: CUC76_21890.
Oxaloacetate <=> Pyruvate. Oxaloacetate + 2 Sodium cation <=> Pyruvate + CO2 + 2 Sodium cation (R12212, EC 7.2.4.2). Catalysed by oxaloacetate decarboxylase (Na+ extruding) subunit alpha: oadA (CUC76_11520); oxaloacetate decarboxylase (Na+ extruding) subunit gamma: CUC76_11515; carboxybiotin decarboxylase: CUC76_11525.
L-Threonine <=> L-Threonine O-3-phosphate. L-Threonine + ATP <=> L-Threonine O-3-phosphate + ADP (R06531, EC 2.7.1.177). Catalysed by L-threonine kinase: CUC76_20195.
L-Threonine O-3-phosphate <=> D-1-Aminopropan-2-ol O-phosphate. L-Threonine O-3-phosphate <=> D-1-Aminopropan-2-ol O-phosphate + CO2 (R06530, EC 4.1.1.81). Catalysed by threonine-phosphate decarboxylase: CUC76_20190.
2-Oxoglutarate <=> Succinyl-CoA. 2-Oxoglutarate + CoA + NAD+ <=> Succinyl-CoA + CO2 + NADH + H+ (R08549, EC 1.2.1.105). Catalysed by 2-oxoglutarate dehydrogenase E1 component: CUC76_07685; dihydrolipoyl dehydrogenase: lpdA; 2-oxoglutarate dehydrogenase E2 component (dihydrolipoamide succinyltransferase): CUC76_07680.
D-Glutamate <=> D-Glutamine. D-Glutamine + H2O <=> D-Glutamate + Ammonia (R01579, EC 3.5.1.2). Catalysed by glutaminase: CUC76_02800.
L-Glutamine <=> D-Glutamine (R00579, EC 5.1.1.10). Catalysed by amino-acid racemase: CUC76_20025.
Succinate semialdehyde <=> 2,4-Dihydroxyhept-2-enedioate. Succinate semialdehyde + Pyruvate <=> 2,4-Dihydroxyhept-2-enedioate (R01647, EC 4.1.2.52). Catalysed by 4-hydroxy-2-oxoheptanedioate aldolase: hpaI (CUC76_12070).
2-Hydroxy-2,4-pentadienoate <=> 2-Hydroxy-6-oxonona-2,4-diene-1,9-dioate. 2-Hydroxy-2,4-pentadienoate + Succinate <=> 2-Hydroxy-6-oxonona-2,4-diene-1,9-dioate + H2O (R02603, EC 3.7.1.14). Catalysed by 2-hydroxy-6-oxonona-2,4-dienedioate hydrolase: CUC76_00390.
2-Methylprop-2-enoyl-CoA <=> (S)-3-Hydroxyisobutyryl-CoA. 2-Methylprop-2-enoyl-CoA + H2O <=> (S)-3-Hydroxyisobutyryl-CoA (R04224, EC 4.2.1.17). Catalysed by enoyl-CoA hydratase: CUC76_03680; 3-hydroxyacyl-CoA dehydrogenase / enoyl-CoA hydratase / 3-hydroxybutyryl-CoA epimerase: CUC76_22750; 3-hydroxyacyl-CoA dehydrogenase / enoyl-CoA hydratase / 3-hydroxybutyryl-CoA epimerase / enoyl-CoA isomerase: fadB.
(S)-3-Hydroxyisobutyrate <=> (S)-Methylmalonate semialdehyde. (S)-3-Hydroxyisobutyrate + NAD+ <=> (S)-Methylmalonate semialdehyde + NADH + H+ (R05066, EC 1.1.1.31). Catalysed by 3-hydroxyisobutyrate dehydrogenase: CUC76_02535.
(S)-Methylmalonate semialdehyde <=> Propanoyl-CoA. (S)-Methylmalonate semialdehyde + CoA + NAD+ <=> Propanoyl-CoA + CO2 + NADH + H+ (R00935, EC 1.2.1.27). Catalysed by malonate-semialdehyde dehydrogenase (acetylating) / methylmalonate-semialdehyde dehydrogenase: mmsA.
(S)-Methylmalonate semialdehyde <=> L-3-Aminoisobutanoate. L-3-Aminoisobutanoate + 2-Oxoglutarate <=> (S)-Methylmalonate semialdehyde + L-Glutamate (R04188, EC 2.6.1.22). Catalysed by 4-aminobutyrate aminotransferase / (S)-3-amino-2-methylpropionate transaminase / 5-aminovalerate transaminase: CUC76_10320.
(9Z,12Z,15Z)-Octadecatrienoic acid <=> Phosphatidylcholine. Phosphatidylcholine + H2O <=> 1-Acyl-sn-glycero-3-phosphocholine + (9Z,12Z,15Z)-Octadecatrienoic acid (R07859, EC 3.1.1.4). Catalysed by phospholipase A1/A2: CUC76_14530.
(9Z,12Z,15Z)-Octadecatrienoic acid <=> Phosphatidylcholine. Phosphatidylcholine + H2O <=> 2-Acyl-sn-glycero-3-phosphocholine + (9Z,12Z,15Z)-Octadecatrienoic acid (R07860, EC 3.1.1.32). Catalysed by phospholipase A1/A2: CUC76_14530.
D-Phenylalanine <=> Phenylpyruvate. D-Phenylalanine + H2O + Quinone <=> Phenylpyruvate + Ammonia + Hydroquinone (R01374, EC 1.4.5.1). Catalysed by D-amino-acid dehydrogenase: CUC76_00110, CUC76_25015, CUC76_25630.
Phenylacetic acid <=> Phenylacetaldehyde. Phenylacetaldehyde + NAD+ + H2O <=> Phenylacetic acid + NADH + H+ (R02536, EC 1.2.1.39). Catalysed by phenylacetaldehyde dehydrogenase: CUC76_03790.
L-Phenylalanine <=> N-Acetyl-L-phenylalanine. Acetyl-CoA + L-Phenylalanine <=> CoA + N-Acetyl-L-phenylalanine (R00693, EC 2.3.1.53). Catalysed by L-phenylalanine/L-methionine N-acetyltransferase: CUC76_17230.
L-Phenylalanine <=> 2-Phenylacetamide. L-Phenylalanine + Oxygen <=> 2-Phenylacetamide + CO2 (R00698, EC 1.11.1.21). Catalysed by catalase-peroxidase: katG (CUC76_02025).
4-Hydroxyphenylacetaldehyde <=> 4-Hydroxyphenylacetate. 4-Hydroxyphenylacetaldehyde + NAD+ + H2O <=> 4-Hydroxyphenylacetate + NADH + H+ (R02695, EC 1.2.1.39). Catalysed by phenylacetaldehyde dehydrogenase: CUC76_03790.
4-Hydroxyphenylacetate <=> 3,4-Dihydroxyphenylacetate. 4-Hydroxyphenylacetate + Oxygen + NADH + H+ <=> 3,4-Dihydroxyphenylacetate + NAD+ + H2O (R02698, EC 1.14.14.9). Catalysed by 4-hydroxyphenylacetate 3-monooxygenase: hpaB (CUC76_12085); flavin reductase (NADH): hpaC.
Mandelonitrile <=> Prunasin. Prunasin + H2O <=> Mandelonitrile + D-Glucose (R02558, EC 3.2.1.21). Catalysed by beta-glucosidase: CUC76_21495, CUC76_23620.
Prunasin <=> Amygdalin. Prunasin + D-Glucose <=> Amygdalin + H2O (R02985, EC 3.2.1.21). Catalysed by beta-glucosidase: CUC76_21495, CUC76_23620.
Quercetin <=> Isoquercitrin. Isoquercitrin + H2O <=> Quercetin + beta-D-Glucose (R13065, EC 3.2.1.21). Catalysed by beta-glucosidase: CUC76_21495, CUC76_23620.
4-Coumaryl alcohol <=> p-Hydroxyphenyl lignin (R04007, EC 1.11.1.21). Catalysed by catalase-peroxidase: katG.
Coniferyl alcohol <=> Guaiacyl lignin (R02596, EC 1.11.1.21). Catalysed by catalase-peroxidase: katG.
Sinapyl alcohol <=> Syringyl lignin (R03919, EC 1.11.1.21). Catalysed by catalase-peroxidase: katG.
Itaconate <=> Itaconyl-CoA. ATP + Itaconate + CoA <=> ADP + Orthophosphate + Itaconyl-CoA (R02404, EC 6.2.1.5). Catalysed by succinyl-CoA synthetase alpha subunit: CUC76_07670; succinyl-CoA synthetase beta subunit: CUC76_07675.
Glycerone phosphate <=> Methylglyoxal. Glycerone phosphate <=> Methylglyoxal + Orthophosphate (R01016, EC 4.2.3.3). Catalysed by methylglyoxal synthase: mgsA (CUC76_06365).
2-Deoxy-5-keto-D-gluconic acid 6-phosphate <=> 2-Deoxy-5-keto-D-gluconic acid. 2-Deoxy-5-keto-D-gluconic acid + ATP <=> 2-Deoxy-5-keto-D-gluconic acid 6-phosphate + ADP (R05661, EC 2.7.1.92). Catalysed by 5-dehydro-2-deoxygluconokinase: iolC (CUC76_12680).
D-Ribulose 5-phosphate <=> D-Ribulose. ATP + D-Ribulose <=> ADP + D-Ribulose 5-phosphate (R01526, EC 2.7.1.16, 2.7.1.47). Catalysed by L-ribulokinase: araB (CUC76_11345); D-ribulokinase: CUC76_23745.
D-Ribulose <=> Ribitol. Ribitol + NAD+ <=> D-Ribulose + NADH + H+ (R01895, EC 1.1.1.56). Catalysed by ribitol 2-dehydrogenase: CUC76_23750.
GTP <=> GMP. GTP + H2O <=> GMP + Diphosphate (R00426, EC 3.6.1.9). Catalysed by nucleoside triphosphate diphosphatase: CUC76_20630.
GTP <=> Guanosine 3'-diphosphate 5'-triphosphate. ATP + GTP <=> AMP + Guanosine 3'-diphosphate 5'-triphosphate (R00429, EC 2.7.6.5). Catalysed by GTP pyrophosphokinase: CUC76_20625; GTP diphosphokinase / guanosine-3',5'-bis(diphosphate) 3'-diphosphatase: CUC76_16150.
Guanosine 3'-diphosphate 5'-triphosphate <=> Guanosine 3',5'-bis(diphosphate). Guanosine 3'-diphosphate 5'-triphosphate + H2O <=> Guanosine 3',5'-bis(diphosphate) + Orthophosphate (R03409, EC 3.6.1.11, 3.6.1.40). Catalysed by exopolyphosphatase / guanosine-5'-triphosphate,3'-diphosphate pyrophosphatase: CUC76_14720, CUC76_22225.
Guanosine 3',5'-bis(diphosphate) <=> GDP. Guanosine 3',5'-bis(diphosphate) + H2O <=> GDP + Diphosphate (R00336, EC 3.1.7.2). Catalysed by GTP diphosphokinase / guanosine-3',5'-bis(diphosphate) 3'-diphosphatase: CUC76_16150.
GDP <=> GTP. GTP + Pyruvate <=> GDP + Phosphoenolpyruvate (R00430, EC 2.7.1.40). Catalysed by pyruvate kinase: CUC76_00325, pyk.
GTP <=> 3',5'-Cyclic GMP. GTP <=> 3',5'-Cyclic GMP + Diphosphate (R00434, EC 4.6.1.1). Catalysed by adenylate cyclase, class 1: CUC76_14585.
GMP <=> Guanosine. ATP + Guanosine <=> ADP + GMP (R01228, EC 2.7.1.73). Catalysed by inosine kinase: CUC76_09280.
Guanine <=> GMP. GMP + Diphosphate <=> Guanine + 5-Phospho-alpha-D-ribose 1-diphosphate (R01229, EC 2.4.2.22, 2.4.2.8). Catalysed by hypoxanthine phosphoribosyltransferase: CUC76_10965; xanthine phosphoribosyltransferase: CUC76_10345.
Xanthine <=> Xanthosine 5'-phosphate. Xanthosine 5'-phosphate + Diphosphate <=> Xanthine + 5-Phospho-alpha-D-ribose 1-diphosphate (R02142, EC 2.4.2.22, 2.4.2.8). Catalysed by hypoxanthine phosphoribosyltransferase: CUC76_10965; xanthine phosphoribosyltransferase: CUC76_10345.
Xanthosine 5'-phosphate <=> Xanthosine. Xanthosine 5'-phosphate + H2O <=> Xanthosine + Orthophosphate (R02719, EC 3.1.3.5). Catalysed by 5'-nucleotidase: CUC76_07900; 5'/3'-nucleotidase: CUC76_20730; 5'-nucleotidase / UDP-sugar diphosphatase: ushA.
Xanthosine <=> Xanthine. Xanthosine + Orthophosphate <=> Xanthine + alpha-D-Ribose 1-phosphate (R02297, EC 2.4.2.1). Catalysed by purine-nucleoside phosphorylase: deoD; purine/pyrimidine-nucleoside phosphorylase: CUC76_09915.
dGTP <=> dGMP. dGTP + H2O <=> dGMP + Diphosphate (R01855, EC 3.6.1.-). Catalysed by XTP/dITP diphosphohydrolase: CUC76_19325.
dGTP <=> Deoxyguanosine. dGTP + H2O <=> Deoxyguanosine + Triphosphate (R01856, EC 3.1.5.1). Catalysed by dGTPase: CUC76_10740.
Deoxyguanosine <=> dGMP. dGMP + H2O <=> Deoxyguanosine + Orthophosphate (R01968, EC 3.1.3.5, 3.1.3.89). Catalysed by 5'-nucleotidase: CUC76_07900; 5'/3'-nucleotidase: CUC76_20730; 5'-deoxynucleotidase: CUC76_22960; 5'-nucleotidase / UDP-sugar diphosphatase: ushA.
Deoxyguanosine <=> Guanine. Deoxyguanosine + Orthophosphate <=> Guanine + 2-Deoxy-D-ribose 1-phosphate (R01969, EC 2.4.2.1). Catalysed by purine-nucleoside phosphorylase: deoD.
GTP <=> dGTP. GTP + Formate <=> dGTP + CO2 + H2O (R11633, EC 1.1.98.6). Catalysed by ribonucleoside-triphosphate reductase (formate): CUC76_12830.
Dihydrofolate <=> Folate. Dihydrofolate + NAD+ <=> Folate + NADH + H+ (R02235, EC 1.5.1.3). Catalysed by dihydrofolate reductase: CUC76_11440.
Folate <=> Tetrahydrofolate. Tetrahydrofolate + 2 NAD+ <=> Folate + 2 NADH + 2 H+ (R00937, EC 1.5.1.3). Catalysed by dihydrofolate reductase: CUC76_11440.
Tetrahydrofolate <=> 10-Formyltetrahydrofolate. 10-Formyltetrahydrofolate + H2O <=> Formate + Tetrahydrofolate (R00944, EC 3.5.1.10). Catalysed by formyltetrahydrofolate deformylase: purU (CUC76_25450).
Folinic acid <=> 5,10-Methenyltetrahydrofolate. ATP + Folinic acid + H+ <=> ADP + Orthophosphate + 5,10-Methenyltetrahydrofolate (R02301, EC 6.3.3.2). Catalysed by 5-formyltetrahydrofolate cyclo-ligase: CUC76_19555.
Tetrahydrofolate <=> 10-Formyltetrahydrofolate. L-Methionyl-tRNA + 10-Formyltetrahydrofolate <=> Tetrahydrofolate + N-Formylmethionyl-tRNA (R03940, EC 2.1.2.9). Catalysed by methionyl-tRNA formyltransferase: CUC76_17845.
Tetrahydrofolate <=> 5,10-Methenyltetrahydrofolate. 5'-Phosphoribosylglycinamide + 5,10-Methenyltetrahydrofolate + H2O <=> 5'-Phosphoribosyl-N-formylglycinamide + Tetrahydrofolate (R04326, EC 2.1.2.2). Catalysed by phosphoribosylglycinamide formyltransferase 1: CUC76_22235.
Folate <=> Tetrahydrofolate. Tetrahydrofolate + 2 NADP+ <=> Folate + 2 NADPH + 2 H+ (R00940, EC 1.5.1.3). Catalysed by dihydrofolate reductase: CUC76_11440.
Dihydrofolate <=> Folate. Dihydrofolate + NADP+ <=> Folate + NADPH + H+ (R02236, EC 1.5.1.3). Catalysed by dihydrofolate reductase: CUC76_11440.
Thiosulfate <=> Sulfite. Thiosulfate + Cyanide ion <=> Sulfite + Thiocyanate (R01931, EC 2.8.1.1). Catalysed by thiosulfate/3-mercaptopyruvate sulfurtransferase: CUC76_22120; thiosulfate sulfurtransferase: CUC76_17305.
P1,P4-Bis(5'-adenosyl)tetraphosphate <=> ADP. P1,P4-Bis(5'-adenosyl)tetraphosphate + H2O <=> 2 ADP (R00125, EC 3.6.1.41). Catalysed by bis(5'-nucleosyl)-tetraphosphatase (symmetrical): apaH (CUC76_11430).
AMP <=> Adenine. AMP + H2O <=> Adenine + D-Ribose 5-phosphate (R00182, EC 3.2.2.4). Catalysed by AMP nucleosidase: CUC76_24235; pyrimidine/purine-5'-nucleotide nucleosidase: CUC76_20565.
Adenosine <=> Adenine. Adenosine + Orthophosphate <=> Adenine + alpha-D-Ribose 1-phosphate (R01561, EC 2.4.2.1). Catalysed by purine-nucleoside phosphorylase: deoD; purine-nucleoside/S-methyl-5'-thioadenosine phosphorylase / adenosine deaminase: CUC76_00415, CUC76_21795; purine/pyrimidine-nucleoside phosphorylase: CUC76_09915.
AMP <=> Adenine. AMP + Diphosphate <=> Adenine + 5-Phospho-alpha-D-ribose 1-diphosphate (R00190, EC 2.4.2.7). Catalysed by adenine phosphoribosyltransferase: CUC76_09315.
ATP <=> AMP. ATP + H2O <=> AMP + Diphosphate (R00087, EC 3.6.1.9). Catalysed by nucleoside triphosphate diphosphatase: CUC76_20630.
ATP <=> 3',5'-Cyclic AMP. ATP <=> 3',5'-Cyclic AMP + Diphosphate (R00089, EC 4.6.1.1). Catalysed by adenylate cyclase, class 1: CUC76_14585.
3',5'-Cyclic AMP <=> AMP. 3',5'-Cyclic AMP + H2O <=> AMP (R00191, EC 3.1.4.53). Catalysed by 3',5'-cyclic-AMP phosphodiesterase: CUC76_12645, CUC76_19075.
dATP <=> dADP. dATP + Pyruvate <=> dADP + Phosphoenolpyruvate (R01138, EC 2.7.1.40). Catalysed by pyruvate kinase: CUC76_00325, pyk.
dADP <=> dAMP. ATP + dAMP <=> ADP + dADP (R01547, EC 2.7.4.3). Catalysed by adenylate kinase: CUC76_09290.
dAMP <=> Deoxyadenosine. dAMP + H2O <=> Deoxyadenosine + Orthophosphate (R02088, EC 3.1.3.5, 3.1.3.89). Catalysed by 5'-nucleotidase: CUC76_07900; 5'/3'-nucleotidase: CUC76_20730; 5'-deoxynucleotidase: CUC76_22960; 5'-nucleotidase / UDP-sugar diphosphatase: ushA.
Deoxyadenosine <=> Deoxyinosine. Deoxyadenosine + H2O <=> Deoxyinosine + Ammonia (R02556, EC 3.5.4.4). Catalysed by adenosine deaminase: CUC76_01315.
Deoxyadenosine <=> Adenine. Deoxyadenosine + Orthophosphate <=> Adenine + 2-Deoxy-D-ribose 1-phosphate (R02557, EC 2.4.2.1). Catalysed by purine-nucleoside phosphorylase: deoD.
ATP <=> dATP. ATP + Formate <=> dATP + CO2 + H2O (R11634, EC 1.1.98.6). Catalysed by ribonucleoside-triphosphate reductase (formate): CUC76_12830.
Methanesulfonic acid <=> Sulfite. Methanesulfonic acid + Reduced FMN + Oxygen <=> FMN + Sulfite + H2O + Formaldehyde (R10206, EC 1.14.14.34, 1.14.14.5). Catalysed by FMN reductase: CUC76_06475, CUC76_21500; alkanesulfonate monooxygenase: ssuD (CUC76_06485), ssuD (CUC76_20505).
Dimethyl sulfide <=> Dimethyl sulfoxide. Dimethyl sulfide + Menaquinone + H2O <=> Dimethyl sulfoxide + Menaquinol (R09501, EC 1.8.5.3). Catalysed by anaerobic dimethyl sulfoxide reductase subunit B: dmsB (CUC76_03100), dmsB (CUC76_06670); anaerobic dimethyl sulfoxide reductase subunit C: CUC76_06665.
L-Methionine <=> L-Methionine S-oxide. L-Methionine + Thioredoxin disulfide + H2O <=> L-Methionine S-oxide + Thioredoxin (R02025, EC 1.8.4.14). Catalysed by L-methionine (R)-S-oxide reductase: CUC76_24795.
Cob(I)yrinate a,c diamide <=> Adenosyl cobyrinate a,c diamide. Cob(I)yrinate a,c diamide + ATP <=> Adenosyl cobyrinate a,c diamide + Triphosphate (R05220, EC 2.5.1.17). Catalysed by cob(I)alamin adenosyltransferase: cobO.
1-(5'-Phosphoribosyl)-5-amino-4-imidazolecarboxamide <=> 5-Amino-4-imidazolecarboxyamide. 1-(5'-Phosphoribosyl)-5-amino-4-imidazolecarboxamide + Diphosphate <=> 5-Amino-4-imidazolecarboxyamide + 5-Phospho-alpha-D-ribose 1-diphosphate (R04378, EC 2.4.2.7). Catalysed by adenine phosphoribosyltransferase: CUC76_09315.
IMP <=> Inosine. ATP + Inosine <=> ADP + IMP (R01131, EC 2.7.1.73). Catalysed by inosine kinase: CUC76_09280.
Hypoxanthine <=> Adenine. Adenine + H2O <=> Hypoxanthine + Ammonia (R01244, EC 3.5.4.2). Catalysed by adenine deaminase: CUC76_23695.
Hypoxanthine <=> Deoxyinosine. Deoxyinosine + Orthophosphate <=> Hypoxanthine + 2-Deoxy-D-ribose 1-phosphate (R02748, EC 2.4.2.1). Catalysed by purine-nucleoside phosphorylase: deoD.
IMP <=> Hypoxanthine. IMP + Diphosphate <=> Hypoxanthine + 5-Phospho-alpha-D-ribose 1-diphosphate (R01132, EC 2.4.2.8). Catalysed by hypoxanthine phosphoribosyltransferase: CUC76_10965.
IMP <=> GMP. IMP + Ammonia + NADP+ <=> GMP + NADPH + H+ (R01134, EC 1.7.1.7). Catalysed by GMP reductase: CUC76_11100.
Dimethylallyl diphosphate <=> tRNA containing 6-isopentenyladenosine. Dimethylallyl diphosphate + tRNA adenine <=> Diphosphate + tRNA containing 6-isopentenyladenosine (R01122, EC 2.5.1.75). Catalysed by tRNA dimethylallyltransferase: CUC76_13215.
3-Methyl-2-oxobutanoic acid <=> L-Valine. L-Valine + Pyruvate <=> 3-Methyl-2-oxobutanoic acid + L-Alanine (R01215, EC 2.6.1.66). Catalysed by valine--pyruvate aminotransferase: CUC76_16460; alanine-synthesizing transaminase: CUC76_22965.
2-Oxobutanoate <=> Propanoyl-CoA. 2-Oxobutanoate + CoA <=> Propanoyl-CoA + Formate (R06987, EC 2.3.1.54). Catalysed by formate C-acetyltransferase: pflB.
alpha-D-Glucose <=> D-Fructose (R00878, EC 5.3.1.5). Catalysed by xylose isomerase: xylA (CUC76_12450), xylA (CUC76_16505).
D-Fructose <=> D-Fructose 6-phosphate. ATP + D-Fructose <=> ADP + D-Fructose 6-phosphate (R00760, EC 2.7.1.4). Catalysed by fructokinase: CUC76_08890, CUC76_09905, CUC76_20860.
D-Fructose 1-phosphate <=> Glycerone phosphate. D-Fructose 1-phosphate <=> Glycerone phosphate + D-Glyceraldehyde (R02568, EC 4.1.2.13). Catalysed by fructose-bisphosphate aldolase, class II: fba, CUC76_15150, CUC76_19520; fructose-bisphosphate aldolase, class I: CUC76_23735.
D-Fructose 1-phosphate <=> D-Fructose 1,6-bisphosphate. ATP + D-Fructose 1-phosphate <=> ADP + D-Fructose 1,6-bisphosphate (R13203, EC 2.7.1.56). Catalysed by 1-phosphofructokinase: CUC76_23445.
D-Mannose <=> D-Mannose 6-phosphate. Protein N(pi)-phospho-L-histidine + D-Mannose <=> Protein histidine + D-Mannose 6-phosphate (R02630, EC 2.7.1.191). Catalysed by mannose PTS system EIIAB component: CUC76_24895; mannose PTS system EIIC component: CUC76_24890; mannose PTS system EIID component: CUC76_24885.
D-Fructose <=> D-Fructose 1-phosphate. Protein N(pi)-phospho-L-histidine + D-Fructose <=> Protein histidine + D-Fructose 1-phosphate (R03232, EC 2.7.1.202). Catalysed by fructose PTS system EIIBC or EIIC component: CUC76_23450.
alpha-D-Glucose <=> beta-D-Glucose (R01602, EC 5.1.3.3). Catalysed by aldose 1-epimerase: galM.
beta-D-Glucose <=> beta-D-Glucose 6-phosphate. ATP + beta-D-Glucose <=> ADP + beta-D-Glucose 6-phosphate (R01600, EC 2.7.1.2). Catalysed by glucokinase: CUC76_22605.
alpha-D-Glucose 6-phosphate <=> alpha-D-Glucose. Protein N(pi)-phospho-L-histidine + D-Glucose <=> Protein histidine + alpha-D-Glucose 6-phosphate (R02738, EC 2.7.1.199). Catalysed by sugar PTS system EIIA component: CUC76_22465; glucose PTS system EIICB or EIICBA component: CUC76_05735; maltose/glucose PTS system EIICB component: CUC76_03455; glucose PTS system EIICBA or EIICB component: CUC76_14925.
CTP <=> CMP. CTP + H2O <=> CMP + Diphosphate (R00515, EC 3.6.1.65, 3.6.1.9, 3.6.1.-). Catalysed by nucleoside triphosphate diphosphatase: CUC76_20630; nucleoside triphosphate pyrophosphatase: CUC76_18030; (d)CTP diphosphatase: CUC76_04640.
CMP <=> Cytosine. CMP + H2O <=> Cytosine + D-Ribose 5-phosphate (R00510, EC 3.2.2.10). Catalysed by pyrimidine/purine-5'-nucleotide nucleosidase: CUC76_20565.
CMP <=> Cytidine. CMP + H2O <=> Cytidine + Orthophosphate (R00511, EC 3.1.3.5, 3.1.3.-). Catalysed by 5'-nucleotidase: CUC76_07900; 5'/3'-nucleotidase: CUC76_20730; pyrimidine 5'-nucleotidase: CUC76_11830; 5'-nucleotidase / UDP-sugar diphosphatase: ushA.
Cytidine <=> Uridine. Cytidine + H2O <=> Uridine + Ammonia (R01878, EC 3.5.4.5). Catalysed by cytidine deaminase: CUC76_23535.
Uridine <=> Uracil. Uridine + H2O <=> Uracil + D-Ribose (R01080, EC 3.2.2.3, 3.2.2.8). Catalysed by pyrimidine-specific ribonucleoside hydrolase: CUC76_01560; non-specific riboncleoside hydrolase: CUC76_11555.
Uracil <=> Cytosine. Cytosine + H2O <=> Uracil + Ammonia (R00974, EC 3.5.4.1). Catalysed by cytosine/creatinine deaminase: CUC76_00855, CUC76_08240, CUC76_17510.
Cytidine <=> Cytosine. Cytidine + H2O <=> Cytosine + D-Ribose (R02137, EC 3.2.2.8). Catalysed by pyrimidine-specific ribonucleoside hydrolase: CUC76_01560; non-specific riboncleoside hydrolase: CUC76_11555.
Cytidine <=> Cytosine. Cytidine + Orthophosphate <=> Cytosine + alpha-D-Ribose 1-phosphate (R02296, EC 2.4.2.2). Catalysed by purine/pyrimidine-nucleoside phosphorylase: CUC76_09915.
CMP <=> Cytidine. ATP + Cytidine <=> ADP + CMP (R00513, EC 2.7.1.48). Catalysed by uridine kinase: CUC76_23890.
CMP <=> Cytidine. UTP + Cytidine <=> UDP + CMP (R00516). Catalysed by uridine kinase: CUC76_23890.
CMP <=> Cytidine. GTP + Cytidine <=> GDP + CMP (R00517, EC 2.7.1.48). Catalysed by uridine kinase: CUC76_23890.
CMP <=> Cytidine. dATP + Cytidine <=> dADP + CMP (R01548). Catalysed by uridine kinase: CUC76_23890.
CMP <=> Cytidine. dGTP + Cytidine <=> dGDP + CMP (R02091). Catalysed by uridine kinase: CUC76_23890.
CMP <=> Cytidine. dCTP + Cytidine <=> dCDP + CMP (R02371). Catalysed by uridine kinase: CUC76_23890.
CMP <=> Cytidine. dUTP + Cytidine <=> dUDP + CMP (R02372). Catalysed by uridine kinase: CUC76_23890.
CDP <=> CMP. ATP + CMP <=> ADP + CDP (R00512, EC 2.7.4.25). Catalysed by CMP/dCMP kinase: cmk (CUC76_06615).
dCTP <=> dCMP. dCTP + H2O <=> dCMP + Diphosphate (R01668, EC 3.6.1.65). Catalysed by (d)CTP diphosphatase: CUC76_04640.
dCTP <=> dUTP. dCTP + H2O <=> dUTP + Ammonia (R02325, EC 3.5.4.13). Catalysed by dCTP deaminase: CUC76_23895.
dUDP <=> dUMP. ATP + dUMP <=> ADP + dUDP (R02098, EC 2.7.4.9). Catalysed by dTMP kinase: CUC76_05750.
dUTP <=> UTP. UTP + Formate <=> dUTP + CO2 + H2O (R11635, EC 1.1.98.6). Catalysed by ribonucleoside-triphosphate reductase (formate): CUC76_12830.
CTP <=> dCTP. CTP + Formate <=> dCTP + CO2 + H2O (R11636, EC 1.1.98.6). Catalysed by ribonucleoside-triphosphate reductase (formate): CUC76_12830.
Glutaconyl-1-CoA <=> Crotonoyl-CoA. Glutaconyl-1-CoA <=> Crotonoyl-CoA + CO2 (R03028, EC 1.3.8.6, 7.2.4.5). Catalysed by carboxybiotin decarboxylase: CUC76_11525.
Cadaverine <=> 5-Aminopentanal. Cadaverine + H2O + Oxygen <=> 5-Aminopentanal + Ammonia + Hydrogen peroxide (R06740, EC 1.4.3.21). Catalysed by primary-amine oxidase: CUC76_03725.
L-Serine <=> D-Serine (R00589, EC 5.1.1.10). Catalysed by amino-acid racemase: CUC76_20025.
D-Serine <=> Pyruvate. D-Serine <=> Pyruvate + Ammonia (R00221, EC 4.3.1.18). Catalysed by D-serine dehydratase: dsdA (CUC76_15700).
L-Serine <=> Dehydroalanine. L-Serine <=> Dehydroalanine + H2O (R00590, EC 4.3.1.17). Catalysed by L-serine dehydratase: CUC76_20555, CUC76_24910.
L-Serine <=> L-Cysteine. L-Serine + Hydrogen sulfide <=> L-Cysteine + H2O (R00891, EC 4.2.1.22). Catalysed by cystathionine beta-synthase: CUC76_19240.
L-Serine <=> 5,10-Methylenetetrahydromethanopterin. L-Serine + 5,6,7,8-Tetrahydromethanopterin <=> 5,10-Methylenetetrahydromethanopterin + Glycine + H2O (R09099, EC 2.1.2.1). Catalysed by glycine hydroxymethyltransferase: CUC76_22015.
D-Glycerate <=> 2-Hydroxy-3-oxopropanoate. D-Glycerate + NAD+ <=> 2-Hydroxy-3-oxopropanoate + NADH + H+ (R01745, EC 1.1.1.60). Catalysed by 2-hydroxy-3-oxopropionate reductase: CUC76_09150, CUC76_18560.
D-Glycerate <=> 2-Hydroxy-3-oxopropanoate. D-Glycerate + NADP+ <=> 2-Hydroxy-3-oxopropanoate + NADPH + H+ (R01747, EC 1.1.1.60). Catalysed by 2-hydroxy-3-oxopropionate reductase: CUC76_09150, CUC76_18560.
Chitin <=> N-Acetyl-D-glucosamine. Chitin + H2O <=> N-Acetyl-D-glucosamine + Chitin (R01206, EC 3.2.1.14). Catalysed by chitinase: CUC76_04695.
Chitin <=> Chitobiose. Chitin + H2O <=> Chitobiose + Chitin (R02334, EC 3.2.1.14). Catalysed by chitinase: CUC76_04695.
Uroporphyrinogen I <=> Coproporphyrinogen I. Uroporphyrinogen I <=> Coproporphyrinogen I + 4 CO2 (R04972, EC 4.1.1.37). Catalysed by uroporphyrinogen decarboxylase: CUC76_14200.
Heme <=> Heme O. Heme + H2O + trans,trans-Farnesyl diphosphate <=> Heme O + Diphosphate (R07411, EC 2.5.1.141). Catalysed by heme o synthase: CUC76_09640.
Hydroxyproline <=> L-1-Pyrroline-3-hydroxy-5-carboxylate. Hydroxyproline + NAD+ <=> L-1-Pyrroline-3-hydroxy-5-carboxylate + NADH + H+ (R03291, EC 1.5.1.2). Catalysed by pyrroline-5-carboxylate reductase: CUC76_09945.
Hydroxyproline <=> L-1-Pyrroline-3-hydroxy-5-carboxylate. Hydroxyproline + NADP+ <=> L-1-Pyrroline-3-hydroxy-5-carboxylate + NADPH + H+ (R03293, EC 1.5.1.2). Catalysed by pyrroline-5-carboxylate reductase: CUC76_09945.

The pathway described above: Metabolic pathways - Enterobacteriaceae bacterium S05
KEGG pathway ebu01100
